One subsystem of AGORA2 Staphylococcus aureus NN54, a genome-scale metabolic model of Staphylococcus aureus NN54, version 2.01: 176 reactions and 111 genes.

reaction | equation | compartment | EC | gene rule | PMID
Demand for ATP, Cytosolic | ATP + Water -> ADP + proton + hydrogenphosphate | cytosol | - | - | -
DNA replication | -> DNA replication | cytosol | - | NN54_RS12750 and NN54_RS03895 and NN54_RS09020 and NN54_RS01975 and NN54_RS09025 and NN54_RS01980 and NN54_RS02755 and NN54_RS03450 and unknown gene and NN54_RS11785 and NN54_RS03890 and NN54_RS05520 and NN54_RS05525 and NN54_RS12145 and NN54_RS12655 and NN54_RS02640 and (NN54_RS11285 or NN54_RS00135) and NN54_RS02555 and unknown gene and NN54_RS09005 and NN54_RS14045 and NN54_RS11660 and NN54_RS09000 | -
Protein biosynthesis | -> Protein biosynthesis | cytosol | - | NN54_RS06560 and NN54_RS06665 and NN54_RS02695 and NN54_RS06595 and NN54_RS10605 and NN54_RS09030 and NN54_RS05495 and NN54_RS06680 and NN54_RS08955 and NN54_RS12015 and NN54_RS12095 and NN54_RS06630 and unknown genes and NN54_RS06585 and NN54_RS06720 and NN54_RS06695 and NN54_RS04450 and NN54_RS06555 and NN54_RS06705 and NN54_RS06700 and NN54_RS11405 and NN54_RS02605 and NN54_RS06645 and NN54_RS08985 and NN54_RS02850 and NN54_RS02430 and NN54_RS06685 and NN54_RS06640 and NN54_RS12085 and (NN54_RS06655 or NN54_RS02080) and NN54_RS00130 and NN54_RS13905 and NN54_RS06710 and NN54_RS06670 and NN54_RS12645 and NN54_RS10765 and NN54_RS12625 and (NN54_RS04195 or NN54_RS02085 or NN54_RS15470) and NN54_RS11725 and NN54_RS12540 and NN54_RS02520 and NN54_RS06625 and NN54_RS04395 and NN54_RS12630 and NN54_RS10660 and (NN54_RS13860 or NN54_RS13865) and NN54_RS10255 and NN54_RS12845 and NN54_RS06635 and NN54_RS05145 and NN54_RS11780 and NN54_RS11945 and NN54_RS14010 and NN54_RS10930 and NN54_RS10575 and NN54_RS00140 and NN54_RS05500 and NN54_RS02735 and NN54_RS04390 and NN54_RS12010 and NN54_RS02620 and NN54_RS06675 and NN54_RS10600 and NN54_RS06600 and NN54_RS10570 and NN54_RS05505 and NN54_RS06650 and NN54_RS06690 and NN54_RS06605 and NN54_RS06715 and NN54_RS06725 and NN54_RS03355 and NN54_RS06660 and NN54_RS10650 and NN54_RS10610 and unknown gene | -
RNA transcription | -> RNA transcription | cytosol | - | unknown gene and NN54_RS02645 and NN54_RS03370 and NN54_RS02610 and NN54_RS08925 and NN54_RS06590 and unknown gene and NN54_RS02465 and NN54_RS04250 and NN54_RS10590 and NN54_RS09035 and NN54_RS10585 and NN54_RS08920 | -
Boundary reactions, cytosol, leaves the system: 4-Hydroxy-benzyl alcohol; 5-deoxyribose; 5-Methylthio-D-ribose; S-Adenosyl-4-methylthio-2-oxobutanoate; Hydroquinone; Sodium; Biotin; 5-Deoxyadenosine; teichuronic acid (GlcA + GalNac, 45 repeating unit).
Boundary reactions, cytosol, both ways: 4,5-dihydroxy-2,3-pentanedione; Produced biomass; Peptidoglycan polymer (n-1 subunits); Sulfur.
Boundary reactions, extracellular space, both ways: 2-Oxobutanoate; 5-Aminosalicylic Acid (Mesalamine); Acetate; N-Acetyl-5-Aminosalicylic Acid; Acetaldehyde; N-acetyl-D-glucosamine; N-Acetylisoniazid; N-acetylneuraminate; (R)-Acetoin; Adenine; Adenosine; Adenosylcobalamin; 2-Oxoglutarate; D-alanine; L-alanine; L-alanyl-L-aspartate; L-alanyl-L-glutamine; L-alanyl-L-glutamate; L-alanylglycine; L-alanyl-L-histidine; L-alanyl-L-leucine; L-alanyl-L-threonine; L-arabinose; Arbutin; L-arginine; Arsenobetaine; arsenite; arsenate; L-aspartate; Biotin; benzoate; Benzamide; calcium(2+); Cob(I)alamin; Cadmium; L-cysteinylglycine; Choline; Choline sulfate; Citrate; Chloride; Carbon dioxide; Co2+; L-Carnitine; crotonobetaine; Cu2+; L-cysteine; Cytidine; 2-deoxyadenosine; Deoxycytidine; Gemcitabine; 2,2-Difluorodeoxyuridine; Deoxyguanosine; Diacetyl; Deoxyinosine; 2-deoxy-D-ribose; Deoxyuridine; Ethanol; formaldehyde; Fe2+; Fe3+; Ferrichrome; Formate; D-Fructose; L-Fucose 1-phosphate; D-Glucose 6-phosphate; D-Galactose; galactitol; D-Glucosamine; gamma-butyrobetaine; D-glucose; D-gluconate; L-glutamine; L-glutamate; Glycine; Glycyl-L-asparagine; Glycyl-L-aspartate; glycine betaine; Glycerol; Glycerol 3-phosphate; Gly-Cys; Glycyl-L-glutamine; Glycyl-L-glutamate; Glycylleucine; Glycyl-L-methionine; Glycylphenylalanine; Glycylproline; Glycyl-L-tyrosine; proton; Water; Hydrogen sulfide; Hg2+; L-histidine; L-isoleucine; Inosine; Isoniazid; potassium; D-lactate; L-lactate; Lactose; L-leucine; L-lysine; L-malate; Maltose; Maltohexaose; maltotriose; D-Mannose; D-Mannose 6-phosphate; methanol; D-Methionine; L-methionine; L-methionyl-L-alanine; L-methionine-R-sulfoxide; L-Methionine Sulfoxide; magnesium; Mn2+; D-Mannitol; Menaquinone 7; Menaquinone 8; Sodium; Nicotinate; Nicotinamide; Ammonium; nickel; Nitrite; Nitrate; O2; Ornithine; Lead; Protoheme; hydrogenphosphate; Pimelate; (R)-Pantothenate; Diphosphate; L-proline; Putrescine; R406; R788 (Fostamatinib); D-ribose; Riboflavin; Salicin; D-glucitol; D-serine; L-serine; Siroheme; sulfate; Spermidine; Succinate; Sucrose; Thiamin; Thymidine.
Boundary reactions, extracellular space, both ways: trimethylamine; Trimethylamine N-oxide; Trehalose; uracil; Urea; Uridine; L-valine; Xanthine; Zinc.

Subsystem: Exchange/demand reaction